One subsystem of AGORA2 Lactobacillus paracasei UCD174, a genome-scale metabolic model of Lactobacillus paracasei UCD174, version 2.01: 16 reactions and 15 genes.
Reactions are grouped by the subsystem they have in other AGORA2 strains.

- 5-formyltetrahydrofolate(2-) + L-glutamate <=> H+ + N-Formyl-L-glutamate + 5,6,7,8-Tetrahydrofolate in the cytoplasm. 5-Formyltetrahydrofolate:L-glutamate N-formiminotransferase, encoded by WP_003594697.1 or LCAUCD174_RS06265.
- 7,8-Dihydrofolate + H+ + NADPH <=> NADP+ + 5,6,7,8-Tetrahydrofolate in the cytoplasm. Dihydrofolate Reductase (EC 1.5.1.3), encoded by 1051659.3.1472_12.peg.
- ATP + L-glutamate + 5,6,7,8-Tetrahydrofolate => ADP + H+ + phosphate + Tetrahydrofolyl-[Glu](2) in the cytoplasm. TetrahydrofolateL-glutamate gamma-ligase (ADP-forming) (EC 6.3.2.17), encoded by 1051659.3.1337_11_19.peg.
- ATP + Formate + 5,6,7,8-Tetrahydrofolate => 10-Formyltetrahydrofolate + ADP + phosphate in the cytoplasm. Formate-Tetrahydrofolate Ligase (EC 6.3.2.17), encoded by LCAUCD174_RS07010 or WP_003584453.1.
- 10-Formyltetrahydrofolate + ATP + 4 L-glutamate => 10-formyltetrahydrofolate-[Glu](5) + ADP + 3 H2O + H+ + phosphate in the cytoplasm. Folylpolyglutamate Synthetase (10Fthf) (EC 6.3.2.17), encoded by LCAUCD174_RS08205 and LCAUCD174_RS08205.
- H2O + 5,10-Methenyltetrahydrofolate <=> 10-Formyltetrahydrofolate + H+ in the cytoplasm. Methenyltetrahydrofolate Cyclohydrolase (EC 3.5.4.9), encoded by WP_003584453.1 or LCAUCD174_RS07010 or (LCAUCD174_RS06195 and LCAUCD174_RS06195).
- 5-Formiminotetrahydrofolate + L-glutamate <=> N-Formimidoyl-L-glutamate + H+ + 5,6,7,8-Tetrahydrofolate in the cytoplasm. Glutamate formiminotransferase (EC 2.1.2.5) @ Glutamate formyltransferase, encoded by LCAUCD174_RS06265 or WP_003594697.1.
- 7,8-dihydroneopterin 3-triphosphate(4-) + 3 H2O => Dihydroneopterin + 2 H+ + 3 phosphate in the cytoplasm. alkaline phosphatase (Dihydroneopterin) (EC 3.1.3.1), encoded by WP_003578622.1.
- Dihydroneopterin => 2-Amino-4-hydroxy-6-hydroxymethyl-7,8-dihydropteridine + glycolaldehyde in the cytoplasm. dihydroneopterin aldolase (EC 4.1.2.25), no gene assigned.
- 2-Amino-4-hydroxy-6-hydroxymethyl-7,8-dihydropteridine + 4-Aminobenzoate => Dihydropteroate + H2O in the cytoplasm. dihydropteroate synthase (EC 2.5.1.15), no gene assigned.
- ATP + Dihydropteroate + L-glutamate => ADP + 7,8-Dihydrofolate + H+ + phosphate in the cytoplasm. dihydrofolate synthase (EC 6.3.2.12), encoded by 1051659.3.1337_11_19.peg.
- 7,8-Dihydrofolate + NADP+ <=> Folate + NADPH in the cytoplasm. dihydrofolate reductase (EC 1.5.1.3), encoded by LCAUCD174_RS07575 or WP_003570293.1.
- meso-2,6-Diaminoheptanedioate + H2O + NADP+ <=> H+ + L-2-Amino-6-oxopimelate + NADPH + Ammonium in the cytoplasm. Meso-diaminopimelate D-dehydrogenase (EC 1.4.1.16), encoded by 1051659.3.194.peg.
- 5-formyltetrahydrofolate(2-) + ATP => ADP + 5,10-Methenyltetrahydrofolate + phosphate in the cytoplasm. 5-Formethyltetrahydrofolate Cyclo-Ligase (EC 6.3.3.2), encoded by LCAUCD174_RS10755 or WP_003593584.1.
- 5,10-Methylenetetrahydrofolate + NADP+ <=> 5,10-Methenyltetrahydrofolate + NADPH in the cytoplasm. Methylenetetrahydrofolate Dehydrogenase (NADP) (EC 1.5.1.5), encoded by LCAUCD174_RS06195 and LCAUCD174_RS06195.
- 5-Methyltetrahydrofolate + NADP+ <=> 2 H+ + 5,10-Methylenetetrahydrofolate + NADPH in the cytoplasm. methylenetetrahydrofolate reductase NADPH2 (EC 1.5.1.20), encoded by LCAUCD174_RS11330.

Genes: WP_003594697.1, LCAUCD174_RS06265, WP_003578622.1, 1051659.3.194.peg, LCAUCD174_RS07575, WP_003570293.1, 1051659.3.1472_12.peg, 1051659.3.1337_11_19.peg, LCAUCD174_RS08205, LCAUCD174_RS10755, WP_003593584.1, LCAUCD174_RS07010, WP_003584453.1, LCAUCD174_RS11330, LCAUCD174_RS06195

Subsystem: Folate metabolism